SRR9205718.asm1 (Gibbons-Lab/2021_microbiome_course_data): Transport of unknown mechanism
Organism: an organism or community that the file does not name
6 reactions and 1 gene.
The model file names no subsystems; reactions are grouped by the subsystem or pathway that their identifiers have in BiGG, VMH, KEGG or MetaCyc, so a group may be only a fragment of its pathway.

1. Acetamide transport, extracellular
   Acetamide [extracellular space] => Acetamide [cytosol]
   MetaNetX MNXR95496

2. Release of biotin across the basolatral membrane
   Biotin [cytosol] <=> Biotin [extracellular space]
   Rhea 28458, 28459; MetaNetX MNXR96333

3. DH23t
   2,3-Dihydroxybenzoate [cytosol] + H+ [cytosol] => 2,3-dihydroxybenzoate [extracellular space]

4. HAMt
   Hydroxylamine [extracellular space] => Hydroxylamine [cytosol]

5. IBTOLt
   Isobutanol [cytosol] => Isobutanol [extracellular space]

6. Inorganic phosphate exchange, diffusion
   Phosphate [cytosol] => Phosphate [extracellular space]
   Genes: k141_68_46
   Rhea 32823, 32824; MetaNetX MNXR102871